One subsystem of 1403336.3 (emmamglass/Bacterial_Pathogens_GENRE_Database), a genome-scale metabolic model of Porphyromonas gingivalis AJW4: 14 reactions and 15 genes.
The model file names no subsystems; reactions are grouped by the subsystem or pathway that their identifiers have in BiGG, VMH, KEGG or MetaCyc, so a group may be only a fragment of its pathway.
Identifiers like pgi:PG_1778 are KEGG genes, often of other species, which seem to stand in for this genome's matching genes.

1. Udp-2,3-Diacylglucosamine Pyrophosphatase, EC 3.6.1.54
   UDP-2,3-bis(3-hydroxytetradecanoyl)glucosamine + H2O -> Lipid X + 2 H+ + UMP  (cytosol)
   Genes: pgi:PG_1778

2. Udp-2,3-Bis(3-Hydroxytetradecanoyl)Glucosamine:2,3-Bis-(3-Hydroxytetradecanoyl)-Alpha-D-Glucosaminyl-1-Phosphate 2,3-Bis(3-Hydroxytetradecanoyl)-Glucosaminyltransferase, EC 2.4.1.182
   UDP-2,3-bis(3-hydroxytetradecanoyl)glucosamine + Lipid X <-> Lipid A disaccharide + UDP  (cytosol)
   Genes: pgn:PGN_0206 or bacc:BRDCF_p905

3. Lipid-A 4'-Kinase, EC 2.7.1.130
   ATP + Lipid A disaccharide <-> ADP + H+ + Lipid IV(A)  (cytosol)
   Genes: pgt:PGTDC60_1767

4. Cmp-3-Deoxy-D-Manno-Oct-2-Ulosonate:Lipid Iva 3-Deoxy-D-Manno-Oct-2-Ulosonate Transferase, EC 2.4.99.12
   Lipid IV(A) + CMP-KDO <-> KDO-lipid IV(A) + CMP + H+  (cytosol)
   Genes: pgt:PGTDC60_0733

5. Cmp-3-Deoxy-D-Manno-Oct-2-Ulosonate:(Kdo)-Lipid Iva 3-Deoxy-D-Manno-Oct-2-Ulosonate Transferase, EC 2.4.99.13
   CMP-KDO + KDO-lipid IV(A) <-> kdo2-lipid iva + CMP + H+  (cytosol)
   Genes: pgt:PGTDC60_0733

6. LAUROYLACYLTRAN-RXN, EC 2.3.1.-, 2.3.1.241
   Dodecanoyl-ACP + kdo2-lipid iva <-> Lauroyl-KDO2-lipid IV(A) + ACP  (cytosol)
   Genes: pgi:PG_2222

7. Endotoxin Synthesis (myristoyl transferase), EC 2.3.1.-
   kdo2-lipid a + ACP <-> Lauroyl-KDO2-lipid IV(A) + Myristoyl-ACP  (cytosol)
   Genes: btrh:F543_17070

8. (3R)-3-Hydroxymyristoyl-[Acyl-Carrier Protein]:Udp-3-O-[(3R)-3-Hydroxymyristoyl]-Alpha-D-Glucosamine N-Acetyltransferase, EC 2.3.1.191
   UDP-2,3-bis(3-hydroxytetradecanoyl)glucosamine + ACP <-> UDP-3-O-(beta-hydroxymyristoyl)-D-glucosamine + HMA  (cytosol)
   Genes: pgi:PG_0072

9. LpxC deacetylase, EC 3.5.1.108
   H2O + UDP-3-O-(beta-hydroxymyristoyl)-N-acetylglucosamine <-> Acetate + UDP-3-O-(beta-hydroxymyristoyl)-D-glucosamine  (cytosol)
   Genes: pgt:PGTDC60_0351

10. (R)-3-Hydroxytetradecanoly-[Acyl-Carrier-Protein]:Udp-N-Acetyl-Glucosamine 3-O-(3-Hydroxytetradecanoyl)Transferase, EC 2.3.1.129
   UDP-N-acetylglucosamine + H+ + HMA <-> UDP-3-O-(beta-hydroxymyristoyl)-N-acetylglucosamine + ACP  (cytosol)
   Genes: pgn:PGN_2018

11. Atp:(Kdo)-Lipid Iva 3-Deoxy-Alpha-D-Manno-Oct-2-Ulopyranose 4-Phosphotransferase, EC 2.7.1.166
   ATP + KDO-lipid IV(A) <-> 4-O-Phospho-alpha-Kdo-(2->6)-lipid IVA + ADP + H+  (cytosol)
   Genes: pace:A6070_05095

12. 2-Dehydro-3-deoxy-D-octonate-8-phosphate, EC 2.5.1.55, 4.1.2.16
   H2O + Phosphoenolpyruvate + D-Arabinose5-phosphate -> Phosphate + 3-Deoxy-D-manno-octulosonate8-phosphate  (cytosol)
   Genes: pgt:PGTDC60_0559

13. 3-Deoxy-Manno-Octulosonate-8-Phosphatase, EC 3.1.3.45
   3-Deoxy-D-manno-octulosonate8-phosphate + H2O -> Phosphate + KDO  (cytosol)
   Genes: pgi:PG_0658

14. CTP:3-deoxy-D-manno-octulosonate cytidylyltransferase, EC 2.7.7.38
   CTP + KDO -> CMP-KDO + PPi + H+  (cytosol)
   Genes: lyj:FKV23_08795 or pgi:PG_1815

Subsystem: Lipopolysaccharide biosynthesis